Histidine metabolism in Homo sapiens
Subsystem of HS_578T (SysBioChalmers/EnzymeConstrained_humanModels), a genome-scale metabolic model of Homo sapiens. It holds 8 reactions and 25 genes.

reaction | equation | compartment | EC | gene rule | PMID
HMR_4428 | H+ + histidine -> CO2 + histamine | cytosol | 4.1.1.22, 4.1.1.28 | DDC | 11513473, 6778871
HMR_4429 | histamine + SAM -> H+ + N-methylhistamine + SAH | cytosol | 2.1.1.8 | HNMT | -
HMR_4430 | H2O + N-methylhistamine + O2 -> H+ + H2O2 + methylimidazole-acetaldehyde + NH3 | cytosol | 1.4.3.4 | AOC2 | -
HMR_4431 | H2O + methylimidazole-acetaldehyde + NAD+ -> 2 H+ + methylimidazoleacetic acid + NADH | cytosol | 1.2.1.5 | ALDH3B1 or ALDH1A3 | -
HMR_8783 | H2O + histamine + O2 -> H+ + H2O2 + imidazole-4-acetaldehyde + NH3 | cytosol | 1.4.3.6, 1.4.3.21, 1.4.3.22 | AOC2 | -
HMR_8784 | H2O + imidazole-4-acetaldehyde + NAD+ -> 2 H+ + imidazole-4-acetate + NADH | cytosol | 1.2.1.3 | ALDH3A2 or ALDH1B1 or ALDH9A1 or ALDH7A1 | -
HMR_5338 | acetyl-CoA + S-[2-carboxy-1-(1H-imidazol-4-yl)ethyl]-L-cysteine -> CoA + H+ + N-acetyl-S-[2-carboxy-1-(1H-imidazol-4-yl)ethyl]-L-cysteine | cytosol | 2.3.1.199 | ELOVL5 or ELOVL1 or ELOVL4 or ELOVL6 | 8898873, 11669511
HMR_5339 | H2O + N-acetyl-S-[2-carboxy-1-(1H-imidazol-4-yl)ethyl]-L-cysteine <-> acetate + S-[2-carboxy-1-(1H-imidazol-4-yl)ethyl]-L-cysteine | cytosol | 3.5.1.- | SIRT2 or SIRT6 or ACER3 or SIRT1 or SIRT5 or OARD1 or MACROD1 or NAAA or SIRT3 or NTAQ1 or NTAN1 or SIRT7 | 11669511, 8898873

Genes: DDC, HNMT, AOC2, ALDH3B1, ALDH1A3, ELOVL5, ELOVL1, ELOVL4, ELOVL6, SIRT2, SIRT6, ACER3, SIRT1, SIRT5, OARD1, MACROD1, NAAA, SIRT3, NTAQ1, NTAN1, SIRT7, ALDH3A2, ALDH1B1, ALDH9A1, ALDH7A1